2702.459 (emmamglass/bacterialvaginosis_interactions): genome-scale metabolic model of Gardnerella vaginalis
File 2702.459.sbml in the GitHub repository emmamglass/bacterialvaginosis_interactions.

The model has 698 reactions, 737 metabolites and 342 genes. Metabolites by compartment: cytosol 664, extracellular 73.
The model file names no subsystems; reactions are grouped by the subsystem or pathway that their identifiers have in BiGG, VMH, KEGG or MetaCyc, so a group may be only a fragment of its pathway.

Subsystems (reactions, genes):
- Reactions with no subsystem: 90, 39
- Exchange and demand reactions: 74, 0
- Transport: 66, 0
- Purine metabolism: 56, 50
- Pyrimidine metabolism: 34, 32
- Fatty acid biosynthesis: 33, 5
- Glycolysis / Gluconeogenesis: 15, 20
- Phenylalanine, tyrosine and tryptophan biosynthesis: 14, 11
- Pentose phosphate pathway: 13, 17
- Arginine and proline metabolism: 12, 8
- Nicotinate and nicotinamide metabolism: 12, 11
- Cysteine and methionine metabolism: 12, 14
- One carbon pool by folate: 11, 7
- Glycine, serine and threonine metabolism: 10, 11
- Folate biosynthesis: 10, 6
- Amino sugar and nucleotide sugar metabolism: 10, 8
- Starch and sucrose metabolism: 9, 13
- Terpenoid backbone biosynthesis: 9, 6
- Peptidoglycan biosynthesis: 8, 7
- Thiamine metabolism: 8, 7
- Pantothenate and CoA biosynthesis: 8, 5
- Alanine, aspartate and glutamate metabolism: 7, 11
- Glycerophospholipid metabolism: 7, 6
- Drug metabolism - other enzymes: 6, 6
- Porphyrin and chlorophyll metabolism: 6, 8
- Galactose metabolism: 5, 12
- Sphingolipid metabolism: 5, 6
- Tyrosine metabolism: 5, 5
- Phenylalanine metabolism: 5, 6
- Riboflavin metabolism: 4, 4
- Pyruvate metabolism: 4, 4
- Streptomycin biosynthesis: 4, 5
- Fructose and mannose metabolism: 4, 4
- Selenocompound metabolism: 4, 6
- Lysine biosynthesis: 4, 6
- Glycerolipid metabolism: 4, 6
- Glyoxylate and dicarboxylate metabolism: 4, 3
- Valine, leucine and isoleucine degradation: 4, 3
- Propanoate metabolism: 3, 3
- Taurine and hypotaurine metabolism: 3, 2
- Citrate cycle (TCA cycle): 3, 4
- Carbon fixation in photosynthetic organisms: 3, 4
- Methane metabolism: 3, 3
- Valine, leucine and isoleucine biosynthesis: 3, 3
- Vitamin B6 metabolism: 3, 2
- Drug metabolism - cytochrome P450: 3, 1
- Aminobenzoate degradation: 3, 2
- D-Glutamine and D-glutamate metabolism: 3, 2
- Aminoacyl-tRNA biosynthesis: 2, 4
- molybdenum cofactor biosynthesis: 2, 4
- D-Alanine metabolism: 2, 3
- Butanoate metabolism: 2, 2
- Glutathione metabolism: 2, 1
- Tryptophan metabolism: 2, 2
- Nitrogen metabolism: 2, 4
- Chloroalkane and chloroalkene degradation: 2, 3
- Ubiquinone and other terpenoid-quinone biosynthesis: 2, 2
- Naphthalene degradation: 2, 2
- Fatty Acid Degradation: 2, 3
- Biotin metabolism: 2, 2
- Inositol phosphate metabolism: 2, 1
- Cyanoamino acid metabolism: 2, 1
- pyoverdine I biosynthesis: 2, 0
- Carotenoid biosynthesis: 2, 0
- canavanine degradation: 2, 0
- archaetidylserine and archaetidylethanolamine biosynthesis: 2, 0
- hypotaurine degradation: 2, 0
- Biosynthesis of ansamycins: 1, 2
- Steroid hormone biosynthesis: 1, 1
- phenazine-1-carboxylate biosynthesis: 1, 1
- lactose degradation II: 1, 5
- base-degraded thiamine salvage: 1, 1
- ribose phosphorylation: 1, 1
- Metabolism of xenobiotics by cytochrome P450: 1, 1
- Retinol metabolism: 1, 1
- superpathway of seleno-compound metabolism: 1, 2
- Butirosin and neomycin biosynthesis: 1, 1
- Styrene degradation: 1, 1
- cyanate degradation: 1, 1
- enterobacterial common antigen biosynthesis: 1, 1
- Synthesis and degradation of ketone bodies: 1, 1
- Limonene and pinene degradation: 1, 1
- Caprolactam degradation: 1, 1
- Ascorbate and aldarate metabolism: 1, 1
- Fatty acid elongation: 1, 1
- Sulfur metabolism: 1, 1
- Chlorocyclohexane and chlorobenzene degradation: 1, 1
- Pentose and glucuronate interconversions: 1, 1
- Phenylpropanoid biosynthesis: 1, 1
- superpathway of ergosterol biosynthesis I: 1, 0
- pyridoxal 5'-phosphate biosynthesis II: 1, 0
- L-methionine biosynthesis IV (archaea): 1, 0
- superpathway of phospholipid biosynthesis I (bacteria): 1, 0
- poly(ribitol phosphate) wall teichoic acid biosynthesis I (B. subtilis): 1, 0
- cellulose degradation I (cellulosome): 1, 0
- indole-3-acetate degradation: 1, 0
- fructoselysine and psicoselysine degradation: 1, 0
- iron reduction and absorption: 1, 0
- 1,3-propanediol biosynthesis (engineered): 1, 0
- hydrogen production I: 1, 0
- nitrogen fixation I (ferredoxin): 1, 0

Biomass reaction Biomass Reaction: 0.4 Protein biosynthesis + 0.15 RNA transcription + 0.05 DNA replication + 0.05 Lipid + 0.2 Cell Wall polymer + 0.2 Cofactor Pool + 20 H2O + 20 ATP => Biomass + 20 ADP + 20 Phosphate